Pathway: Microbial metabolism in diverse environments - Microbulbifer pacificus (part 1 of 2)
KEGG pathway mpaf01120
Organism: Microbulbifer pacificus (Prokaryotes > Bacteria > other Gammaproteobacteria > Microbulbifer)
Projected from a reference pathway through KEGG orthologs, so not all of it need apply to this organism.
Class: Pathway map

Pentose phosphate pathway (Pentose phosphate cycle) (module M00004, complete in this genome)
Step 1: beta-D-Glucose 6-phosphate <=> D-Glucono-1,5-lactone 6-phosphate. beta-D-Glucose 6-phosphate + NADP+ <=> D-Glucono-1,5-lactone 6-phosphate + NADPH + H+ (R02736, EC 1.1.1.363, 1.1.1.49). Catalysed by glucose-6-phosphate 1-dehydrogenase: zwf (R5R33_14175). Alternatively: beta-D-Glucose 6-phosphate + NAD+ <=> D-Glucono-1,5-lactone 6-phosphate + NADH + H+ (R10907, EC 1.1.1.363). Catalysed by glucose-6-phosphate 1-dehydrogenase: zwf.
Step 2: D-Glucono-1,5-lactone 6-phosphate <=> 6-Phospho-D-gluconate. D-Glucono-1,5-lactone 6-phosphate + H2O <=> 6-Phospho-D-gluconate (R02035, EC 3.1.1.31). Catalysed by 6-phosphogluconolactonase: pgl (R5R33_14180).
Step 3: 6-Phospho-D-gluconate <=> D-Ribulose 5-phosphate. 6-Phospho-D-gluconate + NADP+ <=> D-Ribulose 5-phosphate + CO2 + NADPH + H+ (R01528, EC 1.1.1.44). Catalysed by 6-phosphogluconate dehydrogenase: gndA (R5R33_02530). Alternatively: 6-Phospho-D-gluconate + NAD+ <=> D-Ribulose 5-phosphate + CO2 + NADH + H+ (R10221, EC 1.1.1.343). Catalysed by 6-phosphogluconate dehydrogenase: gndA.
Step 4: D-Ribulose 5-phosphate <=> D-Xylulose 5-phosphate (R01529, EC 5.1.3.1). Catalysed by ribulose-phosphate 3-epimerase: rpe (R5R33_07485).
Step 5: From the product of step 3: D-Ribulose 5-phosphate <=> D-Ribose 5-phosphate. D-Ribose 5-phosphate <=> D-Ribulose 5-phosphate (R01056, EC 5.3.1.6). Catalysed by ribose 5-phosphate isomerase A: rpiA (R5R33_11830); ribose 5-phosphate isomerase B: R5R33_05035.
Step 6: D-Ribose 5-phosphate + D-Xylulose 5-phosphate <=> Sedoheptulose 7-phosphate + D-Glyceraldehyde 3-phosphate. Sedoheptulose 7-phosphate + D-Glyceraldehyde 3-phosphate <=> D-Ribose 5-phosphate + D-Xylulose 5-phosphate (R01641, EC 2.2.1.1). Catalysed by transketolase: tkt (R5R33_11390).
Step 7: Sedoheptulose 7-phosphate + D-Glyceraldehyde 3-phosphate <=> D-Erythrose 4-phosphate + D-Fructose 6-phosphate (R08575, EC 2.2.1.2). Catalysed by transaldolase: tal (R5R33_13830).
Step 8: D-Erythrose 4-phosphate + D-Xylulose 5-phosphate <=> D-Fructose 6-phosphate + D-Glyceraldehyde 3-phosphate. D-Fructose 6-phosphate + D-Glyceraldehyde 3-phosphate <=> D-Erythrose 4-phosphate + D-Xylulose 5-phosphate (R01067, EC 2.2.1.1). Catalysed by transketolase: tkt.
Step 9: D-Fructose 6-phosphate <=> alpha-D-Glucose 6-phosphate. alpha-D-Glucose 6-phosphate <=> D-Fructose 6-phosphate (R13199, EC 5.3.1.9). Catalysed by glucose-6-phosphate isomerase: pgi (R5R33_14165), pgi (R5R33_14865).
Step 10: alpha-D-Glucose 6-phosphate <=> beta-D-Glucose 6-phosphate (R02739, EC 5.1.3.15, 5.3.1.9). Catalysed by glucose-6-phosphate 1-epimerase: R5R33_05185; glucose-6-phosphate isomerase: pgi.

Methylcitrate cycle (module M00982, complete in this genome)
Step 1: Oxaloacetate + Propanoyl-CoA <=> 2-Methylcitrate. 2-Methylcitrate + CoA <=> Propanoyl-CoA + Oxaloacetate + H2O (R00931, EC 2.3.3.5). Catalysed by 2-methylcitrate synthase: prpC (R5R33_17445).
Step 2: 2-Methylcitrate <=> 2-Methyl-trans-aconitate. 2-Methylcitrate <=> 2-Methyl-trans-aconitate + H2O (R11263, EC 4.2.1.117). Catalysed by 2-methylcitrate dehydratase (2-methyl-trans-aconitate forming): acnD (R5R33_17450).
Step 3: 2-Methyl-trans-aconitate <=> (Z)-But-2-ene-1,2,3-tricarboxylate (R11264, EC 5.3.3.-). Catalysed by 2-methylaconitate isomerase: prpF (R5R33_17455).
- Alternative to steps 2-3: 2-Methylcitrate <=> (Z)-But-2-ene-1,2,3-tricarboxylate. 2-Methylcitrate <=> (Z)-But-2-ene-1,2,3-tricarboxylate + H2O (R04424, EC 4.2.1.79). Catalysed by 2-methylcitrate dehydratase: R5R33_17570.
Step 4: (Z)-But-2-ene-1,2,3-tricarboxylate <=> (2S,3R)-3-Hydroxybutane-1,2,3-tricarboxylate. (2S,3R)-3-Hydroxybutane-1,2,3-tricarboxylate <=> (Z)-But-2-ene-1,2,3-tricarboxylate + H2O (R04425, EC 4.2.1.99). Catalysed by aconitate hydratase 2 / 2-methylisocitrate dehydratase: acnB (R5R33_16960).
Step 5: (2S,3R)-3-Hydroxybutane-1,2,3-tricarboxylate <=> Succinate. (2S,3R)-3-Hydroxybutane-1,2,3-tricarboxylate <=> Pyruvate + Succinate (R00409, EC 4.1.3.30). Catalysed by isocitrate/methylisocitrate lyase: R5R33_00615; methylisocitrate lyase: prpB (R5R33_17440).
Step 6: Succinate <=> Fumarate. Quinone + Succinate <=> Hydroquinone + Fumarate (R02164, EC 1.3.5.1). Catalysed by succinate dehydrogenase flavoprotein subunit: sdhA (R5R33_04380); succinate dehydrogenase iron-sulfur subunit: R5R33_04375; succinate dehydrogenase cytochrome b subunit: sdhC (R5R33_04390); succinate dehydrogenase membrane anchor subunit: sdhD (R5R33_04385).
Step 7: Fumarate <=> (S)-Malate. (S)-Malate <=> Fumarate + H2O (R01082, EC 4.2.1.2). Catalysed by fumarate hydratase, class I: R5R33_15385; fumarate hydratase, class II: R5R33_16545.
Step 8: (S)-Malate <=> Oxaloacetate. (S)-Malate + NAD+ <=> Oxaloacetate + NADH + H+ (R00342, EC 1.1.1.37). Catalysed by malate dehydrogenase: R5R33_00740.

Ectoine biosynthesis, aspartate => ectoine (module M00033, complete in this genome)
Step 1: L-Aspartate <=> 4-Phospho-L-aspartate. ATP + L-Aspartate <=> ADP + 4-Phospho-L-aspartate (R00480, EC 2.7.2.4). Catalysed by aspartate kinase: R5R33_03365, R5R33_12605.
Step 2: 4-Phospho-L-aspartate <=> L-Aspartate 4-semialdehyde. L-Aspartate 4-semialdehyde + Orthophosphate + NADP+ <=> 4-Phospho-L-aspartate + NADPH + H+ (R02291, EC 1.2.1.11). Catalysed by aspartate-semialdehyde dehydrogenase: R5R33_04075, asd (R5R33_04080).
Step 3: L-Aspartate 4-semialdehyde <=> L-2,4-Diaminobutanoate. L-Glutamate + L-Aspartate 4-semialdehyde <=> 2-Oxoglutarate + L-2,4-Diaminobutanoate (R06977, EC 2.6.1.76). Catalysed by diaminobutyrate-2-oxoglutarate transaminase: ectB (R5R33_12595).
Step 4: L-2,4-Diaminobutanoate <=> N(gamma)-Acetyldiaminobutyrate. L-2,4-Diaminobutanoate + Acetyl-CoA <=> N(gamma)-Acetyldiaminobutyrate + CoA (R06978, EC 2.3.1.178). Catalysed by L-2,4-diaminobutyric acid acetyltransferase: ectA (R5R33_12590).
Step 5: N(gamma)-Acetyldiaminobutyrate <=> Ectoine. N(gamma)-Acetyldiaminobutyrate <=> H2O + Ectoine (R06979, EC 4.2.1.108). Catalysed by L-ectoine synthase: R5R33_12600.

Entner-Doudoroff pathway, glucose-6P => glyceraldehyde-3P + pyruvate (module M00008, complete in this genome)
Step 1: beta-D-Glucose 6-phosphate <=> D-Glucono-1,5-lactone 6-phosphate. Reaction R02736 (zwf), as in step 1 of module M00004.
Step 2: D-Glucono-1,5-lactone 6-phosphate <=> 6-Phospho-D-gluconate. Reaction R02035 (pgl), as in step 2 of module M00004.
Step 3: 6-Phospho-D-gluconate <=> 2-Dehydro-3-deoxy-6-phospho-D-gluconate. 6-Phospho-D-gluconate <=> 2-Dehydro-3-deoxy-6-phospho-D-gluconate + H2O (R02036, EC 4.2.1.12). Catalysed by phosphogluconate dehydratase: edd (R5R33_14170).
Step 4: 2-Dehydro-3-deoxy-6-phospho-D-gluconate <=> D-Glyceraldehyde 3-phosphate + Pyruvate (R05605, EC 4.1.2.14). Catalysed by 2-dehydro-3-deoxyphosphogluconate aldolase / (4S)-4-hydroxy-2-oxoglutarate aldolase: R5R33_14185.

Assimilatory sulfate reduction, sulfate => H2S (module M00176, complete in this genome)
Step 1: Sulfate <=> Adenylyl sulfate. ATP + Sulfate <=> Diphosphate + Adenylyl sulfate (R00529, EC 2.7.7.4). Catalysed by sulfate adenylyltransferase: sat (R5R33_04860).
Step 2: Adenylyl sulfate <=> 3'-Phosphoadenylyl sulfate. ATP + Adenylyl sulfate <=> ADP + 3'-Phosphoadenylyl sulfate (R00509, EC 2.7.1.25). Catalysed by adenylylsulfate kinase: cysC (R5R33_17085).
Step 3: 3'-Phosphoadenylyl sulfate <=> Sulfite. Thioredoxin + 3'-Phosphoadenylyl sulfate <=> Thioredoxin disulfide + Sulfite + Adenosine 3',5'-bisphosphate (R02021, EC 1.8.4.8). Catalysed by phosphoadenosine phosphosulfate reductase: R5R33_04765.
Step 4: Sulfite <=> Hydrogen sulfide. Hydrogen sulfide + 3 NADP+ + 3 H2O <=> Sulfite + 3 NADPH + 3 H+ (R00858, EC 1.8.1.2). Catalysed by sulfite reductase (NADPH) flavoprotein alpha-component: R5R33_16245; sulfite reductase (NADPH) hemoprotein beta-component: R5R33_01075.

Phosphate acetyltransferase-acetate kinase pathway, acetyl-CoA => acetate (module M00579, complete in this genome)
Step 1: Acetyl-CoA <=> Acetyl phosphate. Acetyl-CoA + Orthophosphate <=> CoA + Acetyl phosphate (R00230, EC 2.3.1.8). Catalysed by phosphate acetyltransferase: pta (R5R33_00625).
Step 2: Acetyl phosphate <=> Acetate. ATP + Acetate <=> ADP + Acetyl phosphate (R00315, EC 2.7.2.1). Catalysed by acetate kinase: R5R33_00620.

Reductive pentose phosphate cycle (Calvin cycle) (module M00165, partly present)
Step 1: CO2 + D-Ribulose 1,5-bisphosphate <=> 3-Phospho-D-glycerate. Reaction R00024. No gene is listed for this step.
Step 2: 3-Phospho-D-glycerate <=> 3-Phospho-D-glyceroyl phosphate. ATP + 3-Phospho-D-glycerate <=> ADP + 3-Phospho-D-glyceroyl phosphate (R01512, EC 2.7.2.3). Catalysed by phosphoglycerate kinase: R5R33_11525.
Step 3: 3-Phospho-D-glyceroyl phosphate <=> D-Glyceraldehyde 3-phosphate. D-Glyceraldehyde 3-phosphate + Orthophosphate + NAD+ <=> 3-Phospho-D-glyceroyl phosphate + NADH + H+ (R01061, EC 1.2.1.12). Catalysed by glyceraldehyde 3-phosphate dehydrogenase (phosphorylating): gap (R5R33_00300), gap (R5R33_14190), R5R33_17350.
Step 4: D-Glyceraldehyde 3-phosphate <=> Glycerone phosphate (R01015, EC 5.3.1.1). Catalysed by triosephosphate isomerase (TIM): tpiA (R5R33_13280).
Step 5: D-Glyceraldehyde 3-phosphate + Glycerone phosphate <=> D-Fructose 1,6-bisphosphate. D-Fructose 1,6-bisphosphate <=> Glycerone phosphate + D-Glyceraldehyde 3-phosphate (R01068, EC 4.1.2.13). Catalysed by fructose-bisphosphate aldolase, class II: fba (R5R33_11530).
Step 6: D-Fructose 1,6-bisphosphate <=> D-Fructose 6-phosphate. Reaction R00762. No gene is listed for this step.
Step 7: D-Fructose 6-phosphate + D-Glyceraldehyde 3-phosphate <=> D-Erythrose 4-phosphate + D-Xylulose 5-phosphate. Reaction R01067 (tkt), as in step 8 of module M00004.
Step 8: D-Erythrose 4-phosphate + Glycerone phosphate <=> Sedoheptulose 1,7-bisphosphate. Sedoheptulose 1,7-bisphosphate <=> Glycerone phosphate + D-Erythrose 4-phosphate (R01829, EC 4.1.2.13). Catalysed by fructose-bisphosphate aldolase, class II: fba.
Step 9: From the product of step 7: D-Erythrose 4-phosphate + D-Fructose 6-phosphate <=> Sedoheptulose 7-phosphate + D-Glyceraldehyde 3-phosphate. Reaction R08575 (tal), as in step 7 of module M00004.
Step 10: From the product of step 8: Sedoheptulose 1,7-bisphosphate <=> Sedoheptulose 7-phosphate. Reaction R01845. No gene is listed for this step.
Step 11: Sedoheptulose 7-phosphate + D-Glyceraldehyde 3-phosphate <=> D-Ribose 5-phosphate + D-Xylulose 5-phosphate. Reaction R01641 (tkt), as in step 6 of module M00004.
Step 12: D-Ribose 5-phosphate <=> D-Ribulose 5-phosphate. Reaction R01056 (rpiA, R5R33_05035), as in step 5 of module M00004.
Step 13: From the product of step 11: D-Xylulose 5-phosphate <=> D-Ribulose 5-phosphate. Reaction R01529 (rpe), as in step 4 of module M00004.
Step 14: D-Ribulose 5-phosphate <=> D-Ribulose 1,5-bisphosphate. Reaction R01523. No gene is listed for this step.

Reductive citrate cycle (Arnon-Buchanan cycle) (module M00173, partly present)
Step 1: Acetyl-CoA <=> Pyruvate. Reaction R01196 or R10866. No gene is listed for this step.
Step 2: Pyruvate <=> Phosphoenolpyruvate. ATP + Pyruvate + H2O <=> AMP + Phosphoenolpyruvate + Orthophosphate (R00199, EC 2.7.9.2). Catalysed by pyruvate, water dikinase: ppsA (R5R33_00275), ppsA (R5R33_00655).
Step 3: Phosphoenolpyruvate <=> Oxaloacetate. Orthophosphate + Oxaloacetate <=> H2O + Phosphoenolpyruvate + CO2 (R00345, EC 4.1.1.31). Catalysed by phosphoenolpyruvate carboxylase: ppc (R5R33_08285).
Step 4: Oxaloacetate <=> (S)-Malate. Reaction R00342 (R5R33_00740), as in step 8 of module M00982.
Step 5: (S)-Malate <=> Fumarate. Reaction R01082 (R5R33_15385, R5R33_16545), as in step 7 of module M00982.
Step 6: Fumarate <=> Succinate. Reaction R02164 (sdhA, R5R33_04375, sdhC, sdhD), as in step 6 of module M00982.
Step 7: Succinate <=> Succinyl-CoA. ATP + Succinate + CoA <=> ADP + Orthophosphate + Succinyl-CoA (R00405, EC 6.2.1.5). Catalysed by succinyl-CoA synthetase alpha subunit: sucD (R5R33_04350); succinyl-CoA synthetase beta subunit: sucC (R5R33_04355).
Step 8: Succinyl-CoA <=> 2-Oxoglutarate. Reaction R01197. No gene is listed for this step.
Step 9: 2-Oxoglutarate <=> Isocitrate. Isocitrate + NADP+ <=> 2-Oxoglutarate + CO2 + NADPH + H+ (R00267, EC 1.1.1.42). Catalysed by isocitrate dehydrogenase: icd (R5R33_00535).
Step 10: Isocitrate <=> cis-Aconitate. Isocitrate <=> cis-Aconitate + H2O (R01900, EC 4.2.1.3). Catalysed by aconitate hydratase: R5R33_06740; aconitate hydratase 2 / 2-methylisocitrate dehydratase: acnB.
Step 11: cis-Aconitate <=> Citrate. Citrate <=> cis-Aconitate + H2O (R01325, EC 4.2.1.3). Catalysed by aconitate hydratase: R5R33_06740; aconitate hydratase 2 / 2-methylisocitrate dehydratase: acnB.
Step 12: Citrate <=> (3S)-Citryl-CoA. Reaction R01322. No gene is listed for this step.
Step 13: (3S)-Citryl-CoA <=> Oxaloacetate + Acetyl-CoA. Reaction R00354. No gene is listed for this step.

Formaldehyde assimilation, serine pathway (module M00346, partly present)
Step 1: Glycine <=> L-Serine. 5,10-Methylenetetrahydrofolate + Glycine + H2O <=> Tetrahydrofolate + L-Serine (R00945, EC 2.1.2.1). Catalysed by glycine hydroxymethyltransferase: glyA (R5R33_12430).
Step 2: L-Serine <=> Hydroxypyruvate. Reaction R00588. No gene is listed for this step.
Step 3: Hydroxypyruvate <=> D-Glycerate. D-Glycerate + NAD+ <=> Hydroxypyruvate + NADH + H+ (R01388, EC 1.1.1.29). Catalysed by glycerate dehydrogenase: R5R33_05530.
Step 4: D-Glycerate <=> 2-Phospho-D-glycerate. D-Glycerate + ATP <=> 2-Phospho-D-glycerate + ADP (R08572, EC 2.7.1.165). Catalysed by glycerate 2-kinase: R5R33_13505.
Step 5: 2-Phospho-D-glycerate <=> Phosphoenolpyruvate. 2-Phospho-D-glycerate <=> Phosphoenolpyruvate + H2O (R00658, EC 4.2.1.11). Catalysed by enolase 1/2/3: eno (R5R33_15735).
Step 6: Phosphoenolpyruvate <=> Oxaloacetate. Reaction R00345 (ppc), as in step 3 of module M00173.
Step 7: Oxaloacetate <=> (S)-Malate. Reaction R00342 (R5R33_00740), as in step 8 of module M00982.
Step 8: (S)-Malate <=> L-Malyl-CoA. Reaction R01256. No gene is listed for this step.
Step 9: L-Malyl-CoA <=> Glyoxylate. Reaction R00473. No gene is listed for this step.
Step 10: Glyoxylate <=> Glycine. Reaction R00588. No gene is listed for this step.

Galacturonate degradation, bacteria, galacturonate => pyruvate + glyceraldehyde-3P (module M00631, partly present)
Step 1: D-Galacturonate <=> D-Tagaturonate (R01983, EC 5.3.1.12). Catalysed by glucuronate isomerase: uxaC (R5R33_08010).
Step 2: D-Tagaturonate <=> D-Altronate. Reaction R02555. No gene is listed for this step.
Step 3: D-Altronate <=> 2-Dehydro-3-deoxy-D-gluconate. Reaction R01540. No gene is listed for this step.
Step 4: 2-Dehydro-3-deoxy-D-gluconate <=> 2-Dehydro-3-deoxy-6-phospho-D-gluconate. ATP + 2-Dehydro-3-deoxy-D-gluconate <=> ADP + 2-Dehydro-3-deoxy-6-phospho-D-gluconate (R01541, EC 2.7.1.45). Catalysed by 2-dehydro-3-deoxygluconokinase: R5R33_08005.
Step 5: 2-Dehydro-3-deoxy-6-phospho-D-gluconate <=> Pyruvate + D-Glyceraldehyde 3-phosphate. Reaction R05605 (R5R33_14185), as in step 4 of module M00008.

Assimilatory nitrate reduction, nitrate => ammonia (module M00531, partly present)
Step 1: Nitrate <=> Nitrite. Nitrite + Acceptor + H2O <=> Nitrate + Reduced acceptor (R00798, EC 1.7.99.-). Catalysed by assimilatory nitrate reductase catalytic subunit: R5R33_13160.
Step 2: Nitrite <=> Ammonia. Ammonia + 3 NAD+ + 2 H2O <=> Nitrite + 3 NADH + 3 H+ (R00787, EC 1.7.1.15). Catalysed by nitrite reductase (NADH) large subunit: nirB (R5R33_13170); nitrite reductase (NADH) small subunit: nirD (R5R33_13165).

Dimethylsulfoniopropionate (DMSP) degradation, demethylation pathway, DMSP => methanethiol (module M00990, partly present)
Step 1: S,S-Dimethyl-beta-propiothetin <=> 3-(Methylthio)propanoate. Reaction R10333. No gene is listed for this step.
Step 2: 3-(Methylthio)propanoate <=> 3-(Methylthio)propanoyl-CoA. ATP + 3-(Methylthio)propanoate + CoA <=> AMP + Diphosphate + 3-(Methylthio)propanoyl-CoA (R10820, EC 6.2.1.44). Catalysed by 3-(methylthio)propionyl---CoA ligase: R5R33_07770.
Step 3: 3-(Methylthio)propanoyl-CoA <=> 3-(Methylthio)acryloyl-CoA. 3-(Methylthio)propanoyl-CoA + Acceptor <=> 3-(Methylthio)acryloyl-CoA + Reduced acceptor (R11130, EC 1.3.99.41). Catalysed by 3-(methylsulfanyl)propanoyl-CoA dehydrogenase: R5R33_08195, R5R33_16565.
Step 4: 3-(Methylthio)acryloyl-CoA <=> Methanethiol + Acetaldehyde. Reaction R10936. No gene is listed for this step.

Further reactions
- Acetyl-CoA <=> Malonyl-CoA. ATP + Acetyl-CoA + HCO3- <=> ADP + Orthophosphate + Malonyl-CoA (R00742, EC 6.4.1.2). Catalysed by acetyl-CoA carboxylase, biotin carboxylase subunit: accC (R5R33_07395); acetyl-CoA carboxylase carboxyl transferase subunit alpha: R5R33_15220; acetyl-CoA carboxylase carboxyl transferase subunit beta: accD (R5R33_04045); acetyl-CoA carboxylase biotin carboxyl carrier protein: accB (R5R33_07390).
- 3-Hydroxypropionyl-CoA <=> Propenoyl-CoA. 3-Hydroxypropionyl-CoA <=> Propenoyl-CoA + H2O (R03045, EC 4.2.1.17). Catalysed by 3-hydroxyacyl-CoA dehydrogenase / enoyl-CoA hydratase / 3-hydroxybutyryl-CoA epimerase: R5R33_16335; 3-hydroxyacyl-CoA dehydrogenase / enoyl-CoA hydratase / 3-hydroxybutyryl-CoA epimerase / enoyl-CoA isomerase: fadB (R5R33_16740).
- Propenoyl-CoA <=> Propanoyl-CoA. Propanoyl-CoA + NADP+ <=> Propenoyl-CoA + NADPH + H+ (R00919, EC 1.3.1.-). Catalysed by acrylyl-CoA reductase (NADPH): R5R33_16835.
- (S)-Methylmalonyl-CoA <=> (R)-Methylmalonyl-CoA. (R)-Methylmalonyl-CoA <=> (S)-Methylmalonyl-CoA (R02765, EC 5.1.99.1). Catalysed by methylmalonyl-CoA/ethylmalonyl-CoA epimerase: R5R33_07820.
- Crotonoyl-CoA <=> (S)-3-Hydroxybutanoyl-CoA. (S)-3-Hydroxybutanoyl-CoA <=> Crotonoyl-CoA + H2O (R03026, EC 4.2.1.17). Catalysed by 3-hydroxyacyl-CoA dehydrogenase / enoyl-CoA hydratase / 3-hydroxybutyryl-CoA epimerase: R5R33_16335; 3-hydroxyacyl-CoA dehydrogenase / enoyl-CoA hydratase / 3-hydroxybutyryl-CoA epimerase / enoyl-CoA isomerase: fadB.
- (S)-3-Hydroxybutanoyl-CoA <=> Acetoacetyl-CoA. (S)-3-Hydroxybutanoyl-CoA + NAD+ <=> Acetoacetyl-CoA + NADH + H+ (R01975, EC 1.1.1.35). Catalysed by 3-hydroxyacyl-CoA dehydrogenase / enoyl-CoA hydratase / 3-hydroxybutyryl-CoA epimerase: R5R33_16335; 3-hydroxyacyl-CoA dehydrogenase / enoyl-CoA hydratase / 3-hydroxybutyryl-CoA epimerase / enoyl-CoA isomerase: fadB.
- Acetoacetyl-CoA <=> Acetyl-CoA. 2 Acetyl-CoA <=> CoA + Acetoacetyl-CoA (R00238, EC 2.3.1.16, 2.3.1.9). Catalysed by acetyl-CoA C-acetyltransferase: R5R33_04800, R5R33_15865, R5R33_16330; acetyl-CoA acyltransferase: fadA (R5R33_16745), R5R33_17560.
- 2-Hydroxymuconate <=> gamma-Oxalocrotonate (R03966, EC 5.3.2.6). Catalysed by 4-oxalocrotonate tautomerase: R5R33_00965.
- 2-Hydroxy-5-methyl-cis,cis-muconate <=> 2-Oxo-5-methyl-cis-muconate (R05389, EC 5.3.2.6). Catalysed by 4-oxalocrotonate tautomerase: R5R33_00965.
- (2S)-Ethylmalonyl-CoA <=> (2R)-Ethylmalonyl-CoA (R09979, EC 5.1.99.1). Catalysed by methylmalonyl-CoA/ethylmalonyl-CoA epimerase: R5R33_07820.
- Oxaloacetate + Acetyl-CoA <=> Citrate. Citrate + CoA <=> Acetyl-CoA + H2O + Oxaloacetate (R00351, EC 2.3.3.1, 2.3.3.5). Catalysed by citrate synthase: gltA (R5R33_04395); 2-methylcitrate synthase: prpC.
- Isocitrate <=> Oxalosuccinate. Isocitrate + NADP+ <=> Oxalosuccinate + NADPH + H+ (R01899, EC 1.1.1.42). Catalysed by isocitrate dehydrogenase: icd.
- Oxalosuccinate <=> 2-Oxoglutarate. Oxalosuccinate <=> 2-Oxoglutarate + CO2 (R00268, EC 1.1.1.42). Catalysed by isocitrate dehydrogenase: icd.
- 2-Oxoglutarate <=> L-Glutamate. L-Glutamate + NADP+ + H2O <=> 2-Oxoglutarate + Ammonia + NADPH + H+ (R00248, EC 1.4.1.13). Catalysed by glutamate synthase (NADPH) large chain: gltB (R5R33_08430); glutamate synthase (NADPH) small chain: R5R33_08425.
- 5-Oxopentanoate <=> Glutarate. 5-Oxopentanoate + NAD+ + H2O <=> Glutarate + NADH + H+ (R02401, EC 1.2.1.20). Catalysed by succinate-semialdehyde dehydrogenase / glutarate-semialdehyde dehydrogenase: R5R33_04530, R5R33_07870, R5R33_08100.
- Glutarate <=> Glutaryl-CoA. Glutarate + Succinyl-CoA <=> Glutaryl-CoA + Succinate (R13035, EC 2.8.3.-). Catalysed by glutaryl-CoA transferase: R5R33_01110, R5R33_01730.
- Glutaryl-CoA <=> Crotonoyl-CoA. Glutaryl-CoA + Electron-transferring flavoprotein <=> Crotonoyl-CoA + Reduced electron-transferring flavoprotein + CO2 (R02488, EC 1.3.8.6). Catalysed by glutaryl-CoA dehydrogenase: R5R33_01160.
- L-Lysine <=> D-Lysine (R00460, EC 5.1.1.10). Catalysed by amino-acid racemase: R5R33_08935.
- (R)-2-Hydroxyglutarate <=> 2-Oxoglutarate (R13036, EC 1.1.-.-). Catalysed by (R)-2-hydroxyglutarate dehydrogenase: R5R33_05485.
- 4-Methylbenzyl alcohol <=> p-Tolualdehyde. 4-Methylbenzyl alcohol + NAD+ <=> p-Tolualdehyde + NADH + H+ (R05282, EC 1.1.1.90). Catalysed by aryl-alcohol dehydrogenase: R5R33_16310.
- 2-Methylbenzyl alcohol <=> 2-Methylbenzaldehyde. 2-Methylbenzyl alcohol + NAD+ <=> 2-Methylbenzaldehyde + NADH + H+ (R05348, EC 1.1.1.90). Catalysed by aryl-alcohol dehydrogenase: R5R33_16310.
- 3-Methylbenzyl alcohol <=> 3-Methylbenzaldehyde. 3-Methylbenzyl alcohol + NAD+ <=> 3-Methylbenzaldehyde + NADH + H+ (R05347, EC 1.1.1.90). Catalysed by aryl-alcohol dehydrogenase: R5R33_16310.
- Phenylacetic acid <=> Phenylacetyl-CoA. ATP + Phenylacetic acid + CoA <=> AMP + Diphosphate + Phenylacetyl-CoA (R02539, EC 6.2.1.30). Catalysed by phenylacetate-CoA ligase: R5R33_01860.
- 2-(1,2-Epoxy-1,2-dihydrophenyl)acetyl-CoA <=> 2-Oxepin-2(3H)-ylideneacetyl-CoA (R09837, EC 5.3.3.18). Catalysed by 2-(1,2-epoxy-1,2-dihydrophenyl)acetyl-CoA isomerase: R5R33_16355.
- 3-Oxo-5,6-dehydrosuberyl-CoA <=> 5-Carboxy-2-pentenoyl-CoA. 3-Oxo-5,6-dehydrosuberyl-CoA + CoA <=> 5-Carboxy-2-pentenoyl-CoA + Acetyl-CoA (R09839, EC 2.3.1.223). Catalysed by 2-(1,2-epoxy-1,2-dihydrophenyl)acetyl-CoA isomerase: R5R33_16355.
- 5-Carboxy-2-pentenoyl-CoA <=> (3S)-3-Hydroxyadipyl-CoA. 5-Carboxy-2-pentenoyl-CoA + H2O <=> (3S)-3-Hydroxyadipyl-CoA (R06942, EC 4.2.1.17). Catalysed by 3-hydroxyacyl-CoA dehydrogenase / enoyl-CoA hydratase / 3-hydroxybutyryl-CoA epimerase: R5R33_16335; 3-hydroxyacyl-CoA dehydrogenase / enoyl-CoA hydratase / 3-hydroxybutyryl-CoA epimerase / enoyl-CoA isomerase: fadB.
- (3S)-3-Hydroxyadipyl-CoA <=> 3-Oxoadipyl-CoA. (3S)-3-Hydroxyadipyl-CoA + NAD+ <=> 3-Oxoadipyl-CoA + NADH + H+ (R06941, EC 1.1.1.157, 1.1.1.35). Catalysed by 3-hydroxybutyryl-CoA dehydrogenase: R5R33_17175; 3-hydroxyacyl-CoA dehydrogenase / enoyl-CoA hydratase / 3-hydroxybutyryl-CoA epimerase: R5R33_16335; 3-hydroxyacyl-CoA dehydrogenase / enoyl-CoA hydratase / 3-hydroxybutyryl-CoA epimerase / enoyl-CoA isomerase: fadB.
- 3-Oxoadipyl-CoA <=> Succinyl-CoA. Succinyl-CoA + Acetyl-CoA <=> CoA + 3-Oxoadipyl-CoA (R00829, EC 2.3.1.16, 2.3.1.174). Catalysed by acetyl-CoA acyltransferase: fadA, R5R33_17560; 3-oxoadipyl-CoA thiolase: pcaF (R5R33_08795).
- Acetate <=> Acetyl-CoA. ATP + Acetate + CoA <=> AMP + Diphosphate + Acetyl-CoA (R00235, EC 6.2.1.1). Catalysed by acetyl-CoA synthetase: acsA (R5R33_00250), acs (R5R33_11105), acs (R5R33_14535).
- 10-Formyltetrahydrofolate <=> 5,10-Methenyltetrahydrofolate. 5,10-Methenyltetrahydrofolate + H2O <=> 10-Formyltetrahydrofolate + H+ (R01655, EC 3.5.4.9). Catalysed by methylenetetrahydrofolate dehydrogenase (NADP+) / methenyltetrahydrofolate cyclohydrolase: folD (R5R33_17065).
- 5,10-Methenyltetrahydrofolate <=> 5,10-Methylenetetrahydrofolate. 5,10-Methylenetetrahydrofolate + NADP+ <=> 5,10-Methenyltetrahydrofolate + NADPH (R01220, EC 1.5.1.5). Catalysed by methylenetetrahydrofolate dehydrogenase (NADP+) / methenyltetrahydrofolate cyclohydrolase: folD.
- 5,10-Methylenetetrahydrofolate <=> 5-Methyltetrahydrofolate. 5-Methyltetrahydrofolate + NAD+ <=> 5,10-Methylenetetrahydrofolate + NADH + H+ (R07168, EC 1.5.1.54). Catalysed by methylenetetrahydrofolate reductase (NADH): metF (R5R33_11370).
- Maleamate <=> Maleic acid. Maleic acid + Ammonia <=> Maleamate + H2O (R03540, EC 3.5.1.107). Catalysed by maleamate amidohydrolase: R5R33_01665.
- Maleic acid <=> Fumarate (R01087, EC 5.2.1.1). Catalysed by maleate isomerase: R5R33_01735, R5R33_01745.
- (2R)-3-Sulfolactate <=> 3-Sulfopyruvate. (2R)-3-Sulfolactate + NAD+ <=> 3-Sulfopyruvate + NADH + H+ (R07136, EC 1.1.1.37). Catalysed by malate dehydrogenase: R5R33_00740.
- 2-Hydroxy-5-carboxymethylmuconate semialdehyde <=> 5-Carboxymethyl-2-hydroxymuconate. 2-Hydroxy-5-carboxymethylmuconate semialdehyde + NAD+ + H2O <=> 5-Carboxymethyl-2-hydroxymuconate + NADH + H+ (R04418, EC 1.1.1.312). Catalysed by 2-hydroxy-4-carboxymuconate semialdehyde hemiacetal dehydrogenase: R5R33_07710.
- 5-Carboxymethyl-2-hydroxymuconate <=> 5-Carboxy-2-oxohept-3-enedioate (R04379, EC 5.3.3.10). Catalysed by 5-carboxymethyl-2-hydroxymuconate isomerase: R5R33_04125.
- 2-Hydroxycyclohexane-1-carbonyl-CoA <=> 2-Oxocyclohexane-1-carbonyl-CoA. 2-Hydroxycyclohexane-1-carbonyl-CoA + NAD+ <=> 2-Oxocyclohexane-1-carbonyl-CoA + NADH + H+ (R05582, EC 1.1.1.-). Catalysed by 2-hydroxycyclohexanecarboxyl-CoA dehydrogenase: R5R33_01645.
- 3-Oxopropanoate <=> Acetyl-CoA. 3-Oxopropanoate + CoA + NAD+ <=> Acetyl-CoA + CO2 + NADH + H+ (R00705, EC 1.2.1.18, 1.2.1.27). Catalysed by malonate-semialdehyde dehydrogenase (acetylating) / methylmalonate-semialdehyde dehydrogenase: R5R33_11620.
- 3-Oxopropanoate <=> Acetyl-CoA. 3-Oxopropanoate + CoA + NADP+ <=> Acetyl-CoA + CO2 + NADPH + H+ (R00706, EC 1.2.1.18). Catalysed by malonate-semialdehyde dehydrogenase (acetylating) / methylmalonate-semialdehyde dehydrogenase: R5R33_11620.
- D-Fructose 6-phosphate <=> D-Fructose 1,6-bisphosphate. ATP + D-Fructose 6-phosphate <=> ADP + D-Fructose 1,6-bisphosphate (R00756, EC 2.7.1.11). Catalysed by 6-phosphofructokinase 2: R5R33_00295; ATP-dependent phosphofructokinase / diphosphate-dependent phosphofructokinase: R5R33_04980.
- Oxaloacetate <=> Phosphoenolpyruvate. ATP + Oxaloacetate <=> ADP + Phosphoenolpyruvate + CO2 (R00341, EC 4.1.1.49). Catalysed by phosphoenolpyruvate carboxykinase (ATP): R5R33_10505.
- (S)-Malate <=> Pyruvate + CO2. (S)-Malate + NADP+ <=> Pyruvate + CO2 + NADPH + H+ (R00216, EC 1.1.1.40). Catalysed by malate dehydrogenase (oxaloacetate-decarboxylating)(NADP+): R5R33_10140.
- Benzyl alcohol <=> Benzaldehyde. Benzyl alcohol + NAD+ <=> Benzaldehyde + NADH + H+ (R01763, EC 1.1.1.90). Catalysed by aryl-alcohol dehydrogenase: R5R33_16310.
- Thiosulfate <=> Sulfate. Thiosulfate + 5 H2O + 8 Ferricytochrome c <=> 2 Sulfate + 8 Ferrocytochrome c + 10 H+ (R10151). Catalysed by L-cysteine S-thiosulfotransferase: soxA (R5R33_13475); L-cysteine S-thiosulfotransferase: soxX (R5R33_13480); S-sulfosulfanyl-L-cysteine sulfohydrolase: soxB (R5R33_13485); sulfane dehydrogenase subunit SoxC: soxC (R5R33_13455); sulfur-oxidizing protein SoxY: soxY (R5R33_13465); sulfur-oxidizing protein SoxZ: soxZ (R5R33_13470); S-disulfanyl-L-cysteine oxidoreductase SoxD: R5R33_13460.
- Acetaldehyde <=> Acetate. Acetaldehyde + NAD+ + H2O <=> Acetate + NADH + H+ (R00710, EC 1.2.1.3). Catalysed by aldehyde dehydrogenase (NAD+): R5R33_03785.
- Acetaldehyde <=> Acetate. Acetaldehyde + NADP+ + H2O <=> Acetate + NADPH + H+ (R00711, EC 1.2.1.-). Catalysed by aldehyde dehydrogenase: R5R33_11775.
- Glycolate <=> Glyoxylate. Glycolate + NAD+ <=> Glyoxylate + NADH + H+ (R00717, EC 1.1.1.29). Catalysed by glycerate dehydrogenase: R5R33_05530.
- Fumarate + Acetoacetate <=> 4-Fumarylacetoacetate. Acetoacetate + Fumarate <=> 4-Fumarylacetoacetate + H2O (R01364, EC 3.7.1.2). Catalysed by fumarylacetoacetate (FAA) hydrolase: R5R33_09075.
- (S)-Malate <=> Glyoxylate. (S)-Malate + CoA <=> Acetyl-CoA + H2O + Glyoxylate (R00472, EC 2.3.3.9). Catalysed by malate synthase: R5R33_00605.
- Pyruvate <=> Phosphoenolpyruvate. ATP + Pyruvate <=> ADP + Phosphoenolpyruvate (R00200, EC 2.7.1.40). Catalysed by pyruvate kinase: pyk (R5R33_13510), pyk (R5R33_14195).
- Phosphonoacetaldehyde <=> Acetaldehyde. Phosphonoacetaldehyde + H2O <=> Acetaldehyde + Orthophosphate (R00747, EC 3.11.1.1). Catalysed by phosphonoacetaldehyde hydrolase: R5R33_14730.
- Pyruvate <=> Acetyl-CoA. Pyruvate + CoA + NAD+ <=> Acetyl-CoA + CO2 + NADH + H+ (R00209, EC 1.2.1.104). Catalysed by pyruvate dehydrogenase E1 component subunit alpha: pdhA (R5R33_00245); pyruvate dehydrogenase E1 component subunit beta: R5R33_00240; pyruvate dehydrogenase E1 component: aceE (R5R33_05290); dihydrolipoyl dehydrogenase: lpdA (R5R33_04360); pyruvate dehydrogenase E2 component (dihydrolipoyllysine-residue acetyltransferase): aceF (R5R33_05285), R5R33_07880.
- Succinate semialdehyde <=> Succinate. Succinate semialdehyde + NAD+ + H2O <=> Succinate + NADH + H+ (R00713, EC 1.2.1.16). Catalysed by succinate-semialdehyde dehydrogenase / glutarate-semialdehyde dehydrogenase: R5R33_04530, R5R33_07870, R5R33_08100.
- Succinate semialdehyde <=> Succinate. Succinate semialdehyde + NADP+ + H2O <=> Succinate + NADPH + H+ (R00714, EC 1.2.1.16, 1.2.1.79). Catalysed by succinate-semialdehyde dehydrogenase / glutarate-semialdehyde dehydrogenase: R5R33_04530, R5R33_07870, R5R33_08100.
- (S)-3-Hydroxybutanoyl-CoA <=> Acetoacetyl-CoA. (S)-3-Hydroxybutanoyl-CoA + NADP+ <=> Acetoacetyl-CoA + NADPH + H+ (R01976, EC 1.1.1.157). Catalysed by 3-hydroxybutyryl-CoA dehydrogenase: R5R33_17175.
